CoA synthesis in Bifidobacterium animalis lactis BB-12
Subsystem of AGORA 1.03 Bifidobacterium animalis lactis BB-12, a genome-scale metabolic model of Bifidobacterium animalis lactis BB-12. It holds 7 reactions and 6 genes.

- apoprotein + CoA -> acyl carrier protein + H+ + adenosine 3,5-bismonophosphate(4-) in the cytosol. acyl-carrier protein synthase (EC 2.7.8.7), encoded by 552531.5.peg.825.
- 2-Dehydropantoate + H+ + NADPH <-> NADP+ + (R)-Pantoate in the cytosol. 2 dehydropantoate 2 reductase, encoded by 552531.5.peg.152 or 552531.5.peg.642.
- ATP + (R)-Pantothenate -> D-4-Phosphopantothenate + ADP + H+ in the cytosol. Pantothenate Kinase (EC 2.7.1.33), encoded by 552531.5.peg.1065.
- D-4-Phosphopantothenate + ATP + L-cysteine -> N-((R)-4-Phosphopantothenoyl)-L-cysteine + AMP + H+ + Diphosphate in the cytosol. Phosphopantothenate-Cysteine Ligase (EC 6.3.2, 6.3.2.5), no gene assigned.
- N-((R)-4-Phosphopantothenoyl)-L-cysteine + H+ -> CO2 + Pantetheine 4-phosphate in the cytosol. Phosphopantothenoylcysteine Decarboxylase (EC 4.1.1.36), no gene assigned.
- ATP + H+ + Pantetheine 4-phosphate -> Dephospho-CoA + Diphosphate in the cytosol. Phosphopantetheine Adenylyltransferase (Ec 2.7.7.3), encoded by 552531.5.peg.786.
- ATP + Dephospho-CoA -> ADP + CoA + H+ in the cytosol. Dephospho Coenzyme A Kinase (EC 2.7.1.24), encoded by 552531.5.peg.1488.